One subsystem of Path2Models BMID000000142760, a genome-scale metabolic model of Mycobacterium massiliense str. GO 06: 21 reactions and 18 genes.
The model assigns no subsystems; reactions are grouped by the KEGG pathway of their KEGG reaction, so a group may be only a fragment of its pathway. Arrows are two-way because the pipeline did not curate directions.

- beta-D-fructofuranose 6-phosphate(2-) <=> alpha-D-glucose 6-phosphate(2-) in the intracellular. alpha-D-Glucose 6-phosphate ketol-isomerase (EC 5.3.1.9), encoded by MYCMA_0557. KEGG R02740.
- alpha-D-glucose 6-phosphate(2-) <=> alpha-D-glucose 1-phosphate(2-) in the intracellular. alpha-D-Glucose 1-phosphate 1,6-phosphomutase (EC 5.4.2.10, 5.4.2.2, 5.4.2.5, 5.4.2.6, 5.4.2.8), encoded by MYCMA_1900. KEGG R00959.
- H(+) + diphosphate(3-) + UDP-D-glucose(2-) <=> H(+) + UTP (3-) + alpha-D-glucose 1-phosphate(2-) in the intracellular. UTP:alpha-D-glucose-1-phosphate uridylyltransferase (EC 2.7.7.9), encoded by MYCMA_0581. KEGG R00289.
- H(+) + ATP + alpha-D-glucose 1-phosphate(2-) <=> diphosphate(3-) + ADP-D-glucose in the intracellular. ATP:alpha-D-glucose-1-phosphate adenylyltransferase (EC 2.7.7.27), encoded by MYCMA_0715. KEGG R00948.
- linear maltodextrin + ADP <=> ADP-D-glucose + linear maltodextrin in the intracellular. ADP-glucose:1,4-alpha-D-glucan 4-alpha-D-glucosyltransferase (EC 2.4.1.21), encoded by MYCMA_0714. KEGG R02421, R06049.
- UDP + linear maltodextrin <=> UDP-D-glucose(2-) + linear maltodextrin in the intracellular. UDP-glucose:glycogen 4-alpha-D-glucosyltransferase (EC 2.4.1.11), encoded by MYCMA_1858. KEGG R00292, R06051.
- linear maltodextrin <=> starch in the intracellular. 1,4-alpha-D-Glucan:1,4-alpha-D-glucan 6-alpha-D-(1,4-alpha-D-glucano)-transferase (EC 2.4.1.18), encoded by MYCMA_0793 or MYCMA_1857. KEGG R02110, R06186.
- linear maltodextrin + alpha-D-glucose 1-phosphate(2-) <=> starch + phosphate in the intracellular. 1,4-alpha-D-Glucan:orthophosphate alpha-D-glucosyltransferase (EC 2.4.1.1), encoded by MYCMA_0795 or MYCMA_0956. KEGG R02111, R06185.
- alpha,alpha-trehalose <=> starch in the intracellular. R09995, encoded by MYCMA_1467. KEGG R09995.
- linear maltodextrin + phosphate <=> alpha-maltose 1-phosphate + linear maltodextrin in the intracellular. alpha-maltose 1-phosphate:(1->4)-alpha-D-glucan 4-alpha-D-maltosyltransferase (EC 2.4.99.16), encoded by MYCMA_0794. KEGG R09994.
- maltose <=> D-glucopyranose + linear maltodextrin in the intracellular. 1,4-alpha-D-Glucan:1,4-alpha-D-glucan 4-alpha-D-glycosyltransferase (EC 2.4.1.25), encoded by MYCMA_0857. KEGG R05196, R06069.
- H2O + UDP-D-glucose(2-) + 2 NAD(+) <=> 3 H(+) + 2 NADH(2-) + UDP-alpha-D-glucuronate(3-) in the intracellular. UDP-glucose:NAD+ 6-oxidoreductase (EC 1.1.1.22), encoded by MYCMA_2386. KEGG R00286.
- H(+) + UDP + alpha,alpha-trehalose 6-phosphate(2-) <=> alpha-D-glucose 6-phosphate(2-) + UDP-D-glucose(2-) in the intracellular. UDPglucose:D-glucose-6-phosphate 1-alpha-D-glucosyltransferase (EC 2.4.1.15), encoded by MYCMA_2308. KEGG R02737, R06226.
- H(+) + alpha-D-glucose 6-phosphate(2-) + ADP <=> ATP + alpha-D-glucose in the intracellular. ATP:alpha-D-glucose 6-phosphotransferase (EC 2.7.1.1, 2.7.1.2), encoded by MYCMA_1659. KEGG R01786.
- sucrose + H2O <=> beta-D-fructofuranose + alpha-D-glucose in the intracellular. sucrose alpha-glucohydrolase (EC 3.2.1.20, 3.2.1.21, 3.2.1.22, 3.2.1.26, 3.2.1.48), encoded by MYCMA_0857. KEGG R00802, R06088.
- H2O + D-glucoside <=> a primary alcohol + alpha-D-glucose in the intracellular. D-Glucoside glucohydrolase (EC 3.2.1.21), encoded by MYCMA_1752. KEGG R03527.
- maltose + H2O <=> 2 alpha-D-glucose in the intracellular. maltose glucohydrolase (EC 3.2.1.20), encoded by MYCMA_0857. KEGG R00028, R06084.
- H2O + alpha-D-glucose 6-phosphate(2-) <=> phosphate + alpha-D-glucose in the intracellular. alpha-D-Glucose 6-phosphate phosphohydrolase (EC 3.1.3.9), encoded by MYCMA_1659. KEGG R01788.
- H2O + Cellulose <=> beta-D-glucose + Cellulose in the intracellular. 1,4-beta-D-Glucan glucohydrolase (EC 3.2.1.21), encoded by MYCMA_1752. KEGG R02887, R06077.
- H2O + cellobiose <=> 2 beta-D-glucose in the intracellular. cellobiose glucohydrolase (EC 3.2.1.21), encoded by MYCMA_1752. KEGG R00026.
- H2O + Cellulose <=> cellobiose + Cellulose in the intracellular. 1,4-(1,3;1,4)-beta-D-Glucan 4-glucanohydrolase (EC 3.2.1.4, 3.2.1.91), encoded by MYCMA_2619. KEGG R02886.

Subsystem: Starch and sucrose metabolism